KBase model GCF_000550785.1: Oxidative Phosphorylation
Organism: Corynebacterium casei LMG S-19264
10 reactions and 17 genes.
The model file names no subsystems; reactions are grouped by the subsystem or pathway that their identifiers have in BiGG, VMH, KEGG or MetaCyc, so a group may be only a fragment of its pathway.

reaction | equation | compartment | EC | gene rule | PMID
rxn10118_c0: hydrogenase (ubiquinone-8: 2 protons) | 2 H+ [cytosol] + H2 [cytosol] + Ubiquinone-8 [cytosol] -> 2 H+ [extracellular space] + Ubiquinol-8 [cytosol] | several | 1.18.99.1 | CCASEI_RS03275 | -
rxn10126_c0: succinate dehyrdogenase | FADH2 + Ubiquinone-8 -> FAD + H+ + Ubiquinol-8 | cytosol | - | CCASEI_RS02115 and CCASEI_RS02110 | -
rxn08976_c0: quinone reductase | NADH + H+ + 2-Demethylmenaquinone 8 -> NAD + 2-Demethylmenaquinol 8 | cytosol | 1.6.5.2, 1.6.5.3 | CCASEI_RS07085 | -
rxn08792_c0: lactate oxidation | L-Lactate + Ubiquinone-8 -> Pyruvate + Ubiquinol-8 | cytosol | 1.1.2.3 | CCASEI_RS10035 and CCASEI_RS13385 | -
rxn10114_c0: formate dehydrogenase (quinone-8: 2 protons) | Formate [cytosol] + 3 H+ [cytosol] + Ubiquinone-8 [cytosol] -> CO2 [cytosol] + 2 H+ [extracellular space] + Ubiquinol-8 [cytosol] | several | 1.2.2.1 | CCASEI_RS09135 and CCASEI_RS09145 and fdnG [CCASEI_RS09140] | -
rxn10120_c0: Nitrate reductase (Ubiquinol-8) | 2 H+ [cytosol] + Nitrate [cytosol] + Ubiquinol-8 [cytosol] -> H2O [cytosol] + 2 H+ [extracellular space] + Nitrite [cytosol] + Ubiquinone-8 [cytosol] | several | 1.7.99.4 | narI [CCASEI_RS08690] and narH [CCASEI_RS08680] and CCASEI_RS08675 and narJ [CCASEI_RS08685] | -
rxn10121_c0: Nitrate reductase (Menaquinol-8) | 2 H+ [cytosol] + Nitrate [cytosol] + Menaquinol 8 [cytosol] <-> H2O [cytosol] + 2 H+ [extracellular space] + Nitrite [cytosol] + Menaquinone 8 [cytosol] | several | - | narI [CCASEI_RS08690] and CCASEI_RS08675 and narH [CCASEI_RS08680] and narJ [CCASEI_RS08685] | -
rxn08971_c0: NADH dehydrogenase (menaquinone-8 & 0 protons) | NADH + H+ + Menaquinone 8 -> NAD + Menaquinol 8 | cytosol | 1.6.5.3 | CCASEI_RS07085 | -
rxn10806_c0: cytochrome oxidase bd (menaquinol-8: 2 protons) | 0.5 O2 [cytosol] + 2 H+ [cytosol] + Menaquinol 8 [cytosol] -> H2O [cytosol] + 2 H+ [extracellular space] + Menaquinone 8 [cytosol] | several | - | qcrB [CCASEI_RS05335] or CCASEI_RS03275 or qcrA [CCASEI_RS05330] or cydB [CCASEI_RS03270] or CCASEI_RS02105 | -
rxn08793_c0: L-Lactate dehydrogenase (menaquinone) | L-Lactate + Menaquinone 8 -> Pyruvate + Menaquinol 8 | cytosol | 1.1.2.3 | CCASEI_RS10035 and CCASEI_RS13385 | -